The Consensus Genome-Scale Metabolic Model of Yeast (hongzhonglu/Unified_Yeast_GEMs_Database): Reactions with no subsystem (part 2 of 11)
Organism: Saccharomyces cerevisiae S288C
2000 reactions and 709 genes.

reaction | equation | compartment | EC | gene rule | PMID
(S)-3-Hydroxybutanoyl-CoA:DP+ oxidoreductase | NADP(+) + 3-hydroxybutanoyl-CoA <-> acetoacetyl-CoA + H+ + NADPH | cytoplasm | 1.1.1.157 | Lipomyces_starkeyi@Seq_7051 or Fusarium_graminearum@Seq_2249 or yHMPu5000035282_Trigonopsis_vinaria@Seq_3748 or yHMPu5000034635_Nadsonia_fulvescens@Seq_2608 or Candida_versatilis@Seq_3576 | -
xylitol transport | xylitol [extracellular] <-> xylitol [cytoplasm] | several | - | HXT5 [YHR096C] or FPS1 [YLL043W] | -
4-hydroxybenzoate formation | 4-hydroxybenzoyl-CoA + H2O -> 4-hydroxybenzoate + CoA + H+ | mitochondrion | - | - | -
4-hydroxybenzoate transport | 4-hydroxybenzoate [cytoplasm] <-> 4-hydroxybenzoate [mitochondrion] | several | - | - | -
4PP-IP5 depyrophosphorylation to IP6 | 4-diphospho-1D-myo-inositol pentakisphosphate + H2O <-> 2 H+ + myo-inositol hexakisphosphate + phosphate | cytoplasm | 2.7.4.21, 2.7.4.24, 3.6.1.52, 3.6.1.60 | VIP1 [YLR410W] or DDP1 [YOR163W] | -
6PP-IP5 depyrophosphorylation to IP6 | 6-diphospho-1D-myo-inositol pentakisphosphate + H2O <-> 2 H+ + myo-inositol hexakisphosphate + phosphate | cytoplasm | 2.7.4.21, 2.7.4.24, 3.6.1.52, 3.6.1.60 | VIP1 [YLR410W] or DDP1 [YOR163W] | -
inositol hexakisphosphate transport | myo-inositol hexakisphosphate [cytoplasm] <-> myo-inositol hexakisphosphate [nucleus] | several | - | - | -
myo-inositol phosphate transport via diffusion (extracellular to periplasm) | myo-inositol hexakisphosphate [extracellular] <-> myo-inositol hexakisphosphate [cytoplasm] | several | - | - | -
5-diphosphoinositol-1,2,3,4,6-pentakisphosphate diphosphohydrolase | 5-diphospho-1D-myo-inositol pentakisphosphate + H2O -> 2 H+ + myo-inositol hexakisphosphate + phosphate | cytoplasm | 3.6.1.52, 3.6.1.60 | DDP1 [YOR163W] | -
5-methylthioribose-1-phosphate isomerase | S-methyl-5-thio-alpha-D-ribose 1-phosphate <-> S-methyl-5-thio-D-ribulose 1-phosphate | cytoplasm | - | MRI1 [YPR118W] | -
5-methylthio-5-deoxy-D-ribulose 1-phosphate dehydratase | S-methyl-5-thio-D-ribulose 1-phosphate -> 5-(methylsulfanyl)-2,3-dioxopentyl phosphate + H2O | cytoplasm | - | MDE1 [YJR024C] | -
5PP-IP5 pyrophosphorylation to 4,5-PP2-IP4 | 5-diphospho-1D-myo-inositol pentakisphosphate + 2 H+ + phosphate <-> 4,5-bis(diphospho)-1D-myo-inositol tetrakisphosphate + H2O | cytoplasm | 2.7.4.21, 2.7.4.24 | VIP1 [YLR410W] | -
5PP-IP5 pyrophosphorylation to 5,6-PP2-IP4 | 5-diphospho-1D-myo-inositol pentakisphosphate + 2 H+ + phosphate <-> 5,6-bis(diphospho)-1D-myo-inositol tetrakisphosphate + H2O | cytoplasm | 2.7.4.21, 2.7.4.24 | VIP1 [YLR410W] | -
diphosphoinositol-1,3,4,6-tetrakisphosphate diphosphohydrolase | 5,6-bis(diphospho)-1D-myo-inositol tetrakisphosphate + 3 H2O -> 6 H+ + myo-inositol 1,3,4,5,6-pentakisphosphate + 3 phosphate | cytoplasm | 3.6.1.52, 3.6.1.60 | DDP1 [YOR163W] | -
1D-myo-inositol 1,3,4,5,6-pentakisphosphate diffusion | myo-inositol 1,3,4,5,6-pentakisphosphate [cytoplasm] <-> myo-inositol 1,3,4,5,6-pentakisphosphate [nucleus] | several | - | - | -
acyl carrier protein synthase | CoA + H2O -> adenosine 3',5'-bismonophosphate + 2 H+ + pantetheine 4'-phosphate | mitochondrion | 2.7.8.7 | PPT2 [YPL148C] | -
adenosine 3',5'-bisphosphate transport | adenosine 3',5'-bismonophosphate [cytoplasm] <-> adenosine 3',5'-bismonophosphate [mitochondrion] | several | - | MRX21 [YPR011C] | -
panthetheine 4'-phosphate transport | pantetheine 4'-phosphate [cytoplasm] <-> pantetheine 4'-phosphate [mitochondrion] | several | - | - | -
panthetheine-phosphate adenylyltransferase | ATP + H+ + pantetheine 4'-phosphate -> 3'-dephospho-CoA + diphosphate | mitochondrion | - | - | -
geranylgeranyltranstransferase | geranylgeranyl diphosphate + isopentenyl diphosphate -> diphosphate + pentaprenyl diphosphate | cytoplasm | - | - | -
pentaprenyl diphosphate transport | pentaprenyl diphosphate [cytoplasm] <-> pentaprenyl diphosphate [mitochondrion] | several | - | - | -
glutathione peroxidase, mitochondria | 2 glutathione + hydrogen peroxide <-> glutathione disulfide + 2 H2O | mitochondrion | - | GRX5 [YPL059W] | -
glycine C-acetyltransferase | CoA + L-2-amino-3-oxobutanoate -> acetyl-CoA + L-glycine | cytoplasm | - | - | -
heme O monooxygenase | heme o + NADH + oxygen -> H2O + heme a + NAD | mitochondrion | 1.18.1.6 | COX15 [YER141W] or (ARH1 [YDR376W] and YAH1 [YPL252C]) | -
heme a transport | heme a [mitochondrion] <-> heme a [cytoplasm] | several | - | - | -
hydrogen peroxide reductase (thioredoxin) | hydrogen peroxide + TRX1 -> 2 H2O + TRX1 disulphide | mitochondrion | 1.11.1.15 | PRX1 [YBL064C] and TRX3 [YCR083W] | -
L-asparaginase | H2O + L-asparagine -> ammonium + L-aspartate | extracellular | 3.5.1.1 | ASP1 [YDR321W] | -
leukotriene A4 hydrolase | H2O + leukotriene A4 <-> (5S,6S)-di-HETE | nucleus | 3.3.2.6 | LAP2 [YNL045W] | -
leukotriene A4 hydrolase | H2O + leukotriene A4 <-> Delta(6)-trans,Delta(8)-cis-leukotriene B4 | nucleus | 3.3.2.6 | LAP2 [YNL045W] | -
leukotriene A4 hydrolase | H2O + leukotriene A4 <-> leukotriene B4 | nucleus | 3.3.2.6 | LAP2 [YNL045W] | -
NADH dehydrogenase, cytosolic/mitochondrial | H+ [cytoplasm] + NADH [cytoplasm] + ubiquinone-6 [mitochondrion] -> NAD [cytoplasm] + ubiquinol-6 [mitochondrion] | several | 1.6.5.9 | NDE1 [YMR145C] | -
NADH:ubiquinone oxidoreductase | H+ + NADH + ubiquinone-6 -> NAD + ubiquinol-6 | mitochondrion | 1.6.5.9 | NDI1 [YML120C] | -
nucleoside diphosphatase | H2O + UDP -> H+ + phosphate + UMP | Golgi | 3.6.1.42 | GDA1 [YEL042W] | -
UMP transport | UMP [cytoplasm] <-> UMP [Golgi] | several | - | - | -
nucleoside-diphosphatase (GDP), Golgi | GDP + H2O -> GMP + H+ + phosphate | Golgi | 3.6.1.42 | GDA1 [YEL042W] | -
GDP-mannose antiport | GDP-alpha-D-mannose [cytoplasm] + GMP [Golgi] -> GDP-alpha-D-mannose [Golgi] + GMP [cytoplasm] | several | - | VRG4 [YGL225W] | -
MIPC synthase | GDP-alpha-D-mannose + inositol-P-ceramide A (C24) -> GDP + mannosylinositol phosphorylceramide A (C24) | Golgi | 2.-.-.-, 2.4.-.- | CSG2 [YBR036C] and SUR1 [YPL057C] | -
inositolphosphotransferase (PI (1-16:0, 2-16:1) MIPC-A (C24)) | mannosylinositol phosphorylceramide A (C24) [Golgi] + 1-phosphatidyl-1D-myo-inositol (1-16:0, 2-16:1) [Golgi membrane] -> inositol phosphomannosylinositol phosphoceramide A (C24) [Golgi] + diglyceride (1-16:0, 2-16:1) [Golgi membrane] | several | 2.-.-.- | IPT1 [YDR072C] | -
inositol phosphomannosylinositol phosphoceramide A (C24) [Golgi] SLIME rxn | inositol phosphomannosylinositol phosphoceramide A (C24) [Golgi] -> 1.29853 inositol phosphomannosylinositol phosphoceramide backbone [Golgi] + 0.284483 C18:0 chain [cytoplasm] + 0.368644 C24:0 chain [cytoplasm] | several | - | - | -
inositol phosphomannosylinositol phosphoceramide transport | inositol phosphomannosylinositol phosphoceramide backbone [Golgi] -> inositol phosphomannosylinositol phosphoceramide backbone [cytoplasm] | several | - | - | -
lipid chain pseudoreaction | 0.00808584 C16:0 chain + 0.0237302 C16:1 chain + 0.00226632 C18:0 chain + 0.00870664 C18:1 chain -> lipid chain | cytoplasm | - | - | -
lipid pseudoreaction - merge | lipid backbone + lipid chain -> lipid | cytoplasm | - | - | -
M(IP)2C transport | inositol phosphomannosylinositol phosphoceramide A (C24) [Golgi] <-> inositol phosphomannosylinositol phosphoceramide A (C24) [endoplasmic reticulum] | several | - | - | -
diglyceride (1-16:0, 2-16:1) transport, ER membrane-Golgi membrane | diglyceride (1-16:0, 2-16:1) [endoplasmic reticulum membrane] <-> diglyceride (1-16:0, 2-16:1) [Golgi membrane] | several | - | - | -
inositolphosphotransferase (PI (1-16:1, 2-16:1) MIPC-A (C24)) | mannosylinositol phosphorylceramide A (C24) [Golgi] + 1-phosphatidyl-1D-myo-inositol (1-16:1, 2-16:1) [Golgi membrane] -> inositol phosphomannosylinositol phosphoceramide A (C24) [Golgi] + diglyceride (1-16:1, 2-16:1) [Golgi membrane] | several | 2.-.-.- | IPT1 [YDR072C] | -
diglyceride (1-16:1, 2-16:1) transport, ER membrane-Golgi membrane | diglyceride (1-16:1, 2-16:1) [endoplasmic reticulum membrane] <-> diglyceride (1-16:1, 2-16:1) [Golgi membrane] | several | - | - | -
inositolphosphotransferase (PI (1-18:0, 2-16:1) MIPC-A (C24)) | mannosylinositol phosphorylceramide A (C24) [Golgi] + 1-phosphatidyl-1D-myo-inositol (1-18:0, 2-16:1) [Golgi membrane] -> inositol phosphomannosylinositol phosphoceramide A (C24) [Golgi] + diglyceride (1-18:0, 2-16:1) [Golgi membrane] | several | 2.-.-.- | IPT1 [YDR072C] | -
diglyceride (1-18:0, 2-16:1) transport, ER membrane-Golgi membrane | diglyceride (1-18:0, 2-16:1) [endoplasmic reticulum membrane] <-> diglyceride (1-18:0, 2-16:1) [Golgi membrane] | several | - | - | -
inositolphosphotransferase (PI (1-18:1, 2-16:1) MIPC-A (C24)) | mannosylinositol phosphorylceramide A (C24) [Golgi] + 1-phosphatidyl-1D-myo-inositol (1-18:1, 2-16:1) [Golgi membrane] -> inositol phosphomannosylinositol phosphoceramide A (C24) [Golgi] + diglyceride (1-18:1, 2-16:1) [Golgi membrane] | several | 2.-.-.- | IPT1 [YDR072C] | -
diglyceride (1-18:1, 2-16:1) transport, ER membrane-Golgi membrane | diglyceride (1-18:1, 2-16:1) [endoplasmic reticulum membrane] <-> diglyceride (1-18:1, 2-16:1) [Golgi membrane] | several | - | - | -
inositolphosphotransferase (PI (1-16:0, 2-18:1) MIPC-A (C24)) | mannosylinositol phosphorylceramide A (C24) [Golgi] + 1-phosphatidyl-1D-myo-inositol (1-16:0, 2-18:1) [Golgi membrane] -> inositol phosphomannosylinositol phosphoceramide A (C24) [Golgi] + diglyceride (1-16:0, 2-18:1) [Golgi membrane] | several | 2.-.-.- | IPT1 [YDR072C] | -
diglyceride (1-16:0, 2-18:1) transport, ER membrane-Golgi membrane | diglyceride (1-16:0, 2-18:1) [endoplasmic reticulum membrane] <-> diglyceride (1-16:0, 2-18:1) [Golgi membrane] | several | - | - | -
inositolphosphotransferase (PI (1-16:1, 2-18:1) MIPC-A (C24)) | mannosylinositol phosphorylceramide A (C24) [Golgi] + 1-phosphatidyl-1D-myo-inositol (1-16:1, 2-18:1) [Golgi membrane] -> inositol phosphomannosylinositol phosphoceramide A (C24) [Golgi] + diglyceride (1-16:1, 2-18:1) [Golgi membrane] | several | 2.-.-.- | IPT1 [YDR072C] | -
diglyceride (1-16:1, 2-18:1) transport, ER membrane-Golgi membrane | diglyceride (1-16:1, 2-18:1) [endoplasmic reticulum membrane] <-> diglyceride (1-16:1, 2-18:1) [Golgi membrane] | several | - | - | -
inositolphosphotransferase (PI (1-18:0, 2-18:1) MIPC-A (C24)) | mannosylinositol phosphorylceramide A (C24) [Golgi] + 1-phosphatidyl-1D-myo-inositol (1-18:0, 2-18:1) [Golgi membrane] -> inositol phosphomannosylinositol phosphoceramide A (C24) [Golgi] + diglyceride (1-18:0, 2-18:1) [Golgi membrane] | several | 2.-.-.- | IPT1 [YDR072C] | -
diglyceride (1-18:0, 2-18:1) transport, ER membrane-Golgi membrane | diglyceride (1-18:0, 2-18:1) [endoplasmic reticulum membrane] <-> diglyceride (1-18:0, 2-18:1) [Golgi membrane] | several | - | - | -
inositolphosphotransferase (PI (1-18:1, 2-18:1) MIPC-A (C24)) | mannosylinositol phosphorylceramide A (C24) [Golgi] + 1-phosphatidyl-1D-myo-inositol (1-18:1, 2-18:1) [Golgi membrane] -> inositol phosphomannosylinositol phosphoceramide A (C24) [Golgi] + diglyceride (1-18:1, 2-18:1) [Golgi membrane] | several | 2.-.-.- | IPT1 [YDR072C] | -
diglyceride (1-18:1, 2-18:1) transport, ER membrane-Golgi membrane | diglyceride (1-18:1, 2-18:1) [endoplasmic reticulum membrane] <-> diglyceride (1-18:1, 2-18:1) [Golgi membrane] | several | - | - | -
mannosylinositol phosphorylceramide A (C24) [Golgi] SLIME rxn | mannosylinositol phosphorylceramide A (C24) [Golgi] -> 1.05641 mannosylinositol phosphorylceramide backbone [Golgi] + 0.284483 C18:0 chain [cytoplasm] + 0.368644 C24:0 chain [cytoplasm] | several | - | - | -
mannosylinositol phosphorylceramide transport | mannosylinositol phosphorylceramide backbone [Golgi] -> mannosylinositol phosphorylceramide backbone [cytoplasm] | several | - | - | -
MIPC transport | mannosylinositol phosphorylceramide A (C24) [Golgi] <-> mannosylinositol phosphorylceramide A (C24) [endoplasmic reticulum] | several | - | - | -
MIPC synthase | GDP-alpha-D-mannose + inositol-P-ceramide A (C26) -> GDP + mannosylinositol phosphorylceramide A (C26) | Golgi | 2.-.-.-, 2.4.-.- | CSG2 [YBR036C] and SUR1 [YPL057C] | -
inositolphosphotransferase (PI (1-16:0, 2-16:1) MIPC-A (C26)) | mannosylinositol phosphorylceramide A (C26) [Golgi] + 1-phosphatidyl-1D-myo-inositol (1-16:0, 2-16:1) [Golgi membrane] -> inositol phosphomannosylinositol phosphoceramide A (C26) [Golgi] + diglyceride (1-16:0, 2-16:1) [Golgi membrane] | several | 2.-.-.- | IPT1 [YDR072C] | -
inositol phosphomannosylinositol phosphoceramide A (C26) [Golgi] SLIME rxn | inositol phosphomannosylinositol phosphoceramide A (C26) [Golgi] -> 1.32658 inositol phosphomannosylinositol phosphoceramide backbone [Golgi] + 0.284483 C18:0 chain [cytoplasm] + 0.396698 C26:0 chain [cytoplasm] | several | - | - | -
M(IP)2C transport | inositol phosphomannosylinositol phosphoceramide A (C26) [Golgi] <-> inositol phosphomannosylinositol phosphoceramide A (C26) [endoplasmic reticulum] | several | - | - | -
inositolphosphotransferase (PI (1-16:1, 2-16:1) MIPC-A (C26)) | mannosylinositol phosphorylceramide A (C26) [Golgi] + 1-phosphatidyl-1D-myo-inositol (1-16:1, 2-16:1) [Golgi membrane] -> inositol phosphomannosylinositol phosphoceramide A (C26) [Golgi] + diglyceride (1-16:1, 2-16:1) [Golgi membrane] | several | 2.-.-.- | IPT1 [YDR072C] | -
inositolphosphotransferase (PI (1-18:0, 2-16:1) MIPC-A (C26)) | mannosylinositol phosphorylceramide A (C26) [Golgi] + 1-phosphatidyl-1D-myo-inositol (1-18:0, 2-16:1) [Golgi membrane] -> inositol phosphomannosylinositol phosphoceramide A (C26) [Golgi] + diglyceride (1-18:0, 2-16:1) [Golgi membrane] | several | 2.-.-.- | IPT1 [YDR072C] | -
inositolphosphotransferase (PI (1-18:1, 2-16:1) MIPC-A (C26)) | mannosylinositol phosphorylceramide A (C26) [Golgi] + 1-phosphatidyl-1D-myo-inositol (1-18:1, 2-16:1) [Golgi membrane] -> inositol phosphomannosylinositol phosphoceramide A (C26) [Golgi] + diglyceride (1-18:1, 2-16:1) [Golgi membrane] | several | 2.-.-.- | IPT1 [YDR072C] | -
inositolphosphotransferase (PI (1-16:0, 2-18:1) MIPC-A (C26)) | mannosylinositol phosphorylceramide A (C26) [Golgi] + 1-phosphatidyl-1D-myo-inositol (1-16:0, 2-18:1) [Golgi membrane] -> inositol phosphomannosylinositol phosphoceramide A (C26) [Golgi] + diglyceride (1-16:0, 2-18:1) [Golgi membrane] | several | 2.-.-.- | IPT1 [YDR072C] | -
inositolphosphotransferase (PI (1-16:1, 2-18:1) MIPC-A (C26)) | mannosylinositol phosphorylceramide A (C26) [Golgi] + 1-phosphatidyl-1D-myo-inositol (1-16:1, 2-18:1) [Golgi membrane] -> inositol phosphomannosylinositol phosphoceramide A (C26) [Golgi] + diglyceride (1-16:1, 2-18:1) [Golgi membrane] | several | 2.-.-.- | IPT1 [YDR072C] | -
inositolphosphotransferase (PI (1-18:0, 2-18:1) MIPC-A (C26)) | mannosylinositol phosphorylceramide A (C26) [Golgi] + 1-phosphatidyl-1D-myo-inositol (1-18:0, 2-18:1) [Golgi membrane] -> inositol phosphomannosylinositol phosphoceramide A (C26) [Golgi] + diglyceride (1-18:0, 2-18:1) [Golgi membrane] | several | 2.-.-.- | IPT1 [YDR072C] | -
inositolphosphotransferase (PI (1-18:1, 2-18:1) MIPC-A (C26)) | mannosylinositol phosphorylceramide A (C26) [Golgi] + 1-phosphatidyl-1D-myo-inositol (1-18:1, 2-18:1) [Golgi membrane] -> inositol phosphomannosylinositol phosphoceramide A (C26) [Golgi] + diglyceride (1-18:1, 2-18:1) [Golgi membrane] | several | 2.-.-.- | IPT1 [YDR072C] | -
mannosylinositol phosphorylceramide A (C26) [Golgi] SLIME rxn | mannosylinositol phosphorylceramide A (C26) [Golgi] -> 1.08446 mannosylinositol phosphorylceramide backbone [Golgi] + 0.284483 C18:0 chain [cytoplasm] + 0.396698 C26:0 chain [cytoplasm] | several | - | - | -
MIPC transport | mannosylinositol phosphorylceramide A (C26) [Golgi] <-> mannosylinositol phosphorylceramide A (C26) [endoplasmic reticulum] | several | - | - | -
MIPC synthase | GDP-alpha-D-mannose + inositol-P-ceramide B' (C24) -> GDP + mannosylinositol phosphorylceramide B' (C24) | Golgi | 2.-.-.-, 2.4.-.- | CSG2 [YBR036C] and SUR1 [YPL057C] | -
inositolphosphotransferase (PI (1-16:0, 2-16:1) MIPC-B' (C24)) | mannosylinositol phosphorylceramide B' (C24) [Golgi] + 1-phosphatidyl-1D-myo-inositol (1-16:0, 2-16:1) [Golgi membrane] -> inositol phosphomannosylinositol phosphoceramide B' (C24) [Golgi] + diglyceride (1-16:0, 2-16:1) [Golgi membrane] | several | 2.-.-.- | IPT1 [YDR072C] | -
inositol phosphomannosylinositol phosphoceramide B' (C24) [Golgi] SLIME rxn | inositol phosphomannosylinositol phosphoceramide B' (C24) [Golgi] -> 1.31453 inositol phosphomannosylinositol phosphoceramide backbone [Golgi] + 0.284483 C18:0 chain [cytoplasm] + 0.368644 C24:0 chain [cytoplasm] | several | - | - | -
M(IP)2C transport | inositol phosphomannosylinositol phosphoceramide B' (C24) [Golgi] <-> inositol phosphomannosylinositol phosphoceramide B' (C24) [endoplasmic reticulum] | several | - | - | -
inositolphosphotransferase (PI (1-16:1, 2-16:1) MIPC-B' (C24)) | mannosylinositol phosphorylceramide B' (C24) [Golgi] + 1-phosphatidyl-1D-myo-inositol (1-16:1, 2-16:1) [Golgi membrane] -> inositol phosphomannosylinositol phosphoceramide B' (C24) [Golgi] + diglyceride (1-16:1, 2-16:1) [Golgi membrane] | several | 2.-.-.- | IPT1 [YDR072C] | -
inositolphosphotransferase (PI (1-18:0, 2-16:1) MIPC-B' (C24)) | mannosylinositol phosphorylceramide B' (C24) [Golgi] + 1-phosphatidyl-1D-myo-inositol (1-18:0, 2-16:1) [Golgi membrane] -> inositol phosphomannosylinositol phosphoceramide B' (C24) [Golgi] + diglyceride (1-18:0, 2-16:1) [Golgi membrane] | several | 2.-.-.- | IPT1 [YDR072C] | -
inositolphosphotransferase (PI (1-18:1, 2-16:1) MIPC-B' (C24)) | mannosylinositol phosphorylceramide B' (C24) [Golgi] + 1-phosphatidyl-1D-myo-inositol (1-18:1, 2-16:1) [Golgi membrane] -> inositol phosphomannosylinositol phosphoceramide B' (C24) [Golgi] + diglyceride (1-18:1, 2-16:1) [Golgi membrane] | several | 2.-.-.- | IPT1 [YDR072C] | -
inositolphosphotransferase (PI (1-16:0, 2-18:1) MIPC-B' (C24)) | mannosylinositol phosphorylceramide B' (C24) [Golgi] + 1-phosphatidyl-1D-myo-inositol (1-16:0, 2-18:1) [Golgi membrane] -> inositol phosphomannosylinositol phosphoceramide B' (C24) [Golgi] + diglyceride (1-16:0, 2-18:1) [Golgi membrane] | several | 2.-.-.- | IPT1 [YDR072C] | -
inositolphosphotransferase (PI (1-16:1, 2-18:1) MIPC-B' (C24)) | mannosylinositol phosphorylceramide B' (C24) [Golgi] + 1-phosphatidyl-1D-myo-inositol (1-16:1, 2-18:1) [Golgi membrane] -> inositol phosphomannosylinositol phosphoceramide B' (C24) [Golgi] + diglyceride (1-16:1, 2-18:1) [Golgi membrane] | several | 2.-.-.- | IPT1 [YDR072C] | -
inositolphosphotransferase (PI (1-18:0, 2-18:1) MIPC-B' (C24)) | mannosylinositol phosphorylceramide B' (C24) [Golgi] + 1-phosphatidyl-1D-myo-inositol (1-18:0, 2-18:1) [Golgi membrane] -> inositol phosphomannosylinositol phosphoceramide B' (C24) [Golgi] + diglyceride (1-18:0, 2-18:1) [Golgi membrane] | several | 2.-.-.- | IPT1 [YDR072C] | -
inositolphosphotransferase (PI (1-18:1, 2-18:1) MIPC-B' (C24)) | mannosylinositol phosphorylceramide B' (C24) [Golgi] + 1-phosphatidyl-1D-myo-inositol (1-18:1, 2-18:1) [Golgi membrane] -> inositol phosphomannosylinositol phosphoceramide B' (C24) [Golgi] + diglyceride (1-18:1, 2-18:1) [Golgi membrane] | several | 2.-.-.- | IPT1 [YDR072C] | -
mannosylinositol phosphorylceramide B' (C24) [Golgi] SLIME rxn | mannosylinositol phosphorylceramide B' (C24) [Golgi] -> 1.07241 mannosylinositol phosphorylceramide backbone [Golgi] + 0.284483 C18:0 chain [cytoplasm] + 0.368644 C24:0 chain [cytoplasm] | several | - | - | -
MIPC transport | mannosylinositol phosphorylceramide B' (C24) [Golgi] <-> mannosylinositol phosphorylceramide B' (C24) [endoplasmic reticulum] | several | - | - | -
MIPC synthase | GDP-alpha-D-mannose + inositol-P-ceramide B' (C26) -> GDP + mannosylinositol phosphorylceramide B' (C26) | Golgi | 2.-.-.-, 2.4.-.- | CSG2 [YBR036C] and SUR1 [YPL057C] | -
inositolphosphotransferase (PI (1-16:0, 2-16:1) MIPC-B' (C26)) | mannosylinositol phosphorylceramide B' (C26) [Golgi] + 1-phosphatidyl-1D-myo-inositol (1-16:0, 2-16:1) [Golgi membrane] -> inositol phosphomannosylinositol phosphoceramide B' (C26) [Golgi] + diglyceride (1-16:0, 2-16:1) [Golgi membrane] | several | 2.-.-.- | IPT1 [YDR072C] | -
inositol phosphomannosylinositol phosphoceramide B' (C26) [Golgi] SLIME rxn | inositol phosphomannosylinositol phosphoceramide B' (C26) [Golgi] -> 1.34258 inositol phosphomannosylinositol phosphoceramide backbone [Golgi] + 0.284483 C18:0 chain [cytoplasm] + 0.396698 C26:0 chain [cytoplasm] | several | - | - | -
M(IP)2C transport | inositol phosphomannosylinositol phosphoceramide B' (C26) [Golgi] <-> inositol phosphomannosylinositol phosphoceramide B' (C26) [endoplasmic reticulum] | several | - | - | -
inositolphosphotransferase (PI (1-16:1, 2-16:1) MIPC-B' (C26)) | mannosylinositol phosphorylceramide B' (C26) [Golgi] + 1-phosphatidyl-1D-myo-inositol (1-16:1, 2-16:1) [Golgi membrane] -> inositol phosphomannosylinositol phosphoceramide B' (C26) [Golgi] + diglyceride (1-16:1, 2-16:1) [Golgi membrane] | several | 2.-.-.- | IPT1 [YDR072C] | -
inositolphosphotransferase (PI (1-18:0, 2-16:1) MIPC-B' (C26)) | mannosylinositol phosphorylceramide B' (C26) [Golgi] + 1-phosphatidyl-1D-myo-inositol (1-18:0, 2-16:1) [Golgi membrane] -> inositol phosphomannosylinositol phosphoceramide B' (C26) [Golgi] + diglyceride (1-18:0, 2-16:1) [Golgi membrane] | several | 2.-.-.- | IPT1 [YDR072C] | -
inositolphosphotransferase (PI (1-18:1, 2-16:1) MIPC-B' (C26)) | mannosylinositol phosphorylceramide B' (C26) [Golgi] + 1-phosphatidyl-1D-myo-inositol (1-18:1, 2-16:1) [Golgi membrane] -> inositol phosphomannosylinositol phosphoceramide B' (C26) [Golgi] + diglyceride (1-18:1, 2-16:1) [Golgi membrane] | several | 2.-.-.- | IPT1 [YDR072C] | -
inositolphosphotransferase (PI (1-16:0, 2-18:1) MIPC-B' (C26)) | mannosylinositol phosphorylceramide B' (C26) [Golgi] + 1-phosphatidyl-1D-myo-inositol (1-16:0, 2-18:1) [Golgi membrane] -> inositol phosphomannosylinositol phosphoceramide B' (C26) [Golgi] + diglyceride (1-16:0, 2-18:1) [Golgi membrane] | several | 2.-.-.- | IPT1 [YDR072C] | -
inositolphosphotransferase (PI (1-16:1, 2-18:1) MIPC-B' (C26)) | mannosylinositol phosphorylceramide B' (C26) [Golgi] + 1-phosphatidyl-1D-myo-inositol (1-16:1, 2-18:1) [Golgi membrane] -> inositol phosphomannosylinositol phosphoceramide B' (C26) [Golgi] + diglyceride (1-16:1, 2-18:1) [Golgi membrane] | several | 2.-.-.- | IPT1 [YDR072C] | -
inositolphosphotransferase (PI (1-18:0, 2-18:1) MIPC-B' (C26)) | mannosylinositol phosphorylceramide B' (C26) [Golgi] + 1-phosphatidyl-1D-myo-inositol (1-18:0, 2-18:1) [Golgi membrane] -> inositol phosphomannosylinositol phosphoceramide B' (C26) [Golgi] + diglyceride (1-18:0, 2-18:1) [Golgi membrane] | several | 2.-.-.- | IPT1 [YDR072C] | -
inositolphosphotransferase (PI (1-18:1, 2-18:1) MIPC-B' (C26)) | mannosylinositol phosphorylceramide B' (C26) [Golgi] + 1-phosphatidyl-1D-myo-inositol (1-18:1, 2-18:1) [Golgi membrane] -> inositol phosphomannosylinositol phosphoceramide B' (C26) [Golgi] + diglyceride (1-18:1, 2-18:1) [Golgi membrane] | several | 2.-.-.- | IPT1 [YDR072C] | -
mannosylinositol phosphorylceramide B' (C26) [Golgi] SLIME rxn | mannosylinositol phosphorylceramide B' (C26) [Golgi] -> 1.10046 mannosylinositol phosphorylceramide backbone [Golgi] + 0.284483 C18:0 chain [cytoplasm] + 0.396698 C26:0 chain [cytoplasm] | several | - | - | -
MIPC transport | mannosylinositol phosphorylceramide B' (C26) [Golgi] <-> mannosylinositol phosphorylceramide B' (C26) [endoplasmic reticulum] | several | - | - | -
MIPC synthase | GDP-alpha-D-mannose + inositol-P-ceramide B (C24) -> GDP + mannosylinositol phosphorylceramide B (C24) | Golgi | 2.-.-.-, 2.4.-.- | CSG2 [YBR036C] and SUR1 [YPL057C] | -
inositolphosphotransferase (PI (1-16:0, 2-16:1) MIPC-B (C24)) | mannosylinositol phosphorylceramide B (C24) [Golgi] + 1-phosphatidyl-1D-myo-inositol (1-16:0, 2-16:1) [Golgi membrane] -> inositol phosphomannosylinositol phosphoceramide B (C24) [Golgi] + diglyceride (1-16:0, 2-16:1) [Golgi membrane] | several | 2.-.-.- | IPT1 [YDR072C] | -
inositol phosphomannosylinositol phosphoceramide B (C24) [Golgi] SLIME rxn | inositol phosphomannosylinositol phosphoceramide B (C24) [Golgi] -> 1.31453 inositol phosphomannosylinositol phosphoceramide backbone [Golgi] + 0.284483 C18:0 chain [cytoplasm] + 0.368644 C24:0 chain [cytoplasm] | several | - | - | -
M(IP)2C transport | inositol phosphomannosylinositol phosphoceramide B (C24) [Golgi] <-> inositol phosphomannosylinositol phosphoceramide B (C24) [endoplasmic reticulum] | several | - | - | -
inositolphosphotransferase (PI (1-16:1, 2-16:1) MIPC-B (C24)) | mannosylinositol phosphorylceramide B (C24) [Golgi] + 1-phosphatidyl-1D-myo-inositol (1-16:1, 2-16:1) [Golgi membrane] -> inositol phosphomannosylinositol phosphoceramide B (C24) [Golgi] + diglyceride (1-16:1, 2-16:1) [Golgi membrane] | several | 2.-.-.- | IPT1 [YDR072C] | -
inositolphosphotransferase (PI (1-18:0, 2-16:1) MIPC-B (C24)) | mannosylinositol phosphorylceramide B (C24) [Golgi] + 1-phosphatidyl-1D-myo-inositol (1-18:0, 2-16:1) [Golgi membrane] -> inositol phosphomannosylinositol phosphoceramide B (C24) [Golgi] + diglyceride (1-18:0, 2-16:1) [Golgi membrane] | several | 2.-.-.- | IPT1 [YDR072C] | -
inositolphosphotransferase (PI (1-18:1, 2-16:1) MIPC-B (C24)) | mannosylinositol phosphorylceramide B (C24) [Golgi] + 1-phosphatidyl-1D-myo-inositol (1-18:1, 2-16:1) [Golgi membrane] -> inositol phosphomannosylinositol phosphoceramide B (C24) [Golgi] + diglyceride (1-18:1, 2-16:1) [Golgi membrane] | several | 2.-.-.- | IPT1 [YDR072C] | -
inositolphosphotransferase (PI (1-16:0, 2-18:1) MIPC-B (C24)) | mannosylinositol phosphorylceramide B (C24) [Golgi] + 1-phosphatidyl-1D-myo-inositol (1-16:0, 2-18:1) [Golgi membrane] -> inositol phosphomannosylinositol phosphoceramide B (C24) [Golgi] + diglyceride (1-16:0, 2-18:1) [Golgi membrane] | several | 2.-.-.- | IPT1 [YDR072C] | -
inositolphosphotransferase (PI (1-16:1, 2-18:1) MIPC-B (C24)) | mannosylinositol phosphorylceramide B (C24) [Golgi] + 1-phosphatidyl-1D-myo-inositol (1-16:1, 2-18:1) [Golgi membrane] -> inositol phosphomannosylinositol phosphoceramide B (C24) [Golgi] + diglyceride (1-16:1, 2-18:1) [Golgi membrane] | several | 2.-.-.- | IPT1 [YDR072C] | -
inositolphosphotransferase (PI (1-18:0, 2-18:1) MIPC-B (C24)) | mannosylinositol phosphorylceramide B (C24) [Golgi] + 1-phosphatidyl-1D-myo-inositol (1-18:0, 2-18:1) [Golgi membrane] -> inositol phosphomannosylinositol phosphoceramide B (C24) [Golgi] + diglyceride (1-18:0, 2-18:1) [Golgi membrane] | several | 2.-.-.- | IPT1 [YDR072C] | -
inositolphosphotransferase (PI (1-18:1, 2-18:1) MIPC-B (C24)) | mannosylinositol phosphorylceramide B (C24) [Golgi] + 1-phosphatidyl-1D-myo-inositol (1-18:1, 2-18:1) [Golgi membrane] -> inositol phosphomannosylinositol phosphoceramide B (C24) [Golgi] + diglyceride (1-18:1, 2-18:1) [Golgi membrane] | several | 2.-.-.- | IPT1 [YDR072C] | -
mannosylinositol phosphorylceramide B (C24) [Golgi] SLIME rxn | mannosylinositol phosphorylceramide B (C24) [Golgi] -> 1.07241 mannosylinositol phosphorylceramide backbone [Golgi] + 0.284483 C18:0 chain [cytoplasm] + 0.368644 C24:0 chain [cytoplasm] | several | - | - | -
MIPC transport | mannosylinositol phosphorylceramide B (C24) [Golgi] <-> mannosylinositol phosphorylceramide B (C24) [endoplasmic reticulum] | several | - | - | -
MIPC synthase | GDP-alpha-D-mannose + inositol-P-ceramide B (C26) -> GDP + mannosylinositol phosphorylceramide B (C26) | Golgi | 2.-.-.-, 2.4.-.- | CSG2 [YBR036C] and SUR1 [YPL057C] | -
inositolphosphotransferase (PI (1-16:0, 2-16:1) MIPC-B (C26)) | mannosylinositol phosphorylceramide B (C26) [Golgi] + 1-phosphatidyl-1D-myo-inositol (1-16:0, 2-16:1) [Golgi membrane] -> inositol phosphomannosylinositol phosphoceramide B (C26) [Golgi] + diglyceride (1-16:0, 2-16:1) [Golgi membrane] | several | 2.-.-.- | IPT1 [YDR072C] | -
inositol phosphomannosylinositol phosphoceramide B (C26) [Golgi] SLIME rxn | inositol phosphomannosylinositol phosphoceramide B (C26) [Golgi] -> 1.34258 inositol phosphomannosylinositol phosphoceramide backbone [Golgi] + 0.284483 C18:0 chain [cytoplasm] + 0.396698 C26:0 chain [cytoplasm] | several | - | - | -
M(IP)2C transport | inositol phosphomannosylinositol phosphoceramide B (C26) [Golgi] <-> inositol phosphomannosylinositol phosphoceramide B (C26) [endoplasmic reticulum] | several | - | - | -
inositolphosphotransferase (PI (1-16:1, 2-16:1) MIPC-B (C26)) | mannosylinositol phosphorylceramide B (C26) [Golgi] + 1-phosphatidyl-1D-myo-inositol (1-16:1, 2-16:1) [Golgi membrane] -> inositol phosphomannosylinositol phosphoceramide B (C26) [Golgi] + diglyceride (1-16:1, 2-16:1) [Golgi membrane] | several | 2.-.-.- | IPT1 [YDR072C] | -
inositolphosphotransferase (PI (1-18:0, 2-16:1) MIPC-B (C26)) | mannosylinositol phosphorylceramide B (C26) [Golgi] + 1-phosphatidyl-1D-myo-inositol (1-18:0, 2-16:1) [Golgi membrane] -> inositol phosphomannosylinositol phosphoceramide B (C26) [Golgi] + diglyceride (1-18:0, 2-16:1) [Golgi membrane] | several | 2.-.-.- | IPT1 [YDR072C] | -
inositolphosphotransferase (PI (1-18:1, 2-16:1) MIPC-B (C26)) | mannosylinositol phosphorylceramide B (C26) [Golgi] + 1-phosphatidyl-1D-myo-inositol (1-18:1, 2-16:1) [Golgi membrane] -> inositol phosphomannosylinositol phosphoceramide B (C26) [Golgi] + diglyceride (1-18:1, 2-16:1) [Golgi membrane] | several | 2.-.-.- | IPT1 [YDR072C] | -
inositolphosphotransferase (PI (1-16:0, 2-18:1) MIPC-B (C26)) | mannosylinositol phosphorylceramide B (C26) [Golgi] + 1-phosphatidyl-1D-myo-inositol (1-16:0, 2-18:1) [Golgi membrane] -> inositol phosphomannosylinositol phosphoceramide B (C26) [Golgi] + diglyceride (1-16:0, 2-18:1) [Golgi membrane] | several | 2.-.-.- | IPT1 [YDR072C] | -
inositolphosphotransferase (PI (1-16:1, 2-18:1) MIPC-B (C26)) | mannosylinositol phosphorylceramide B (C26) [Golgi] + 1-phosphatidyl-1D-myo-inositol (1-16:1, 2-18:1) [Golgi membrane] -> inositol phosphomannosylinositol phosphoceramide B (C26) [Golgi] + diglyceride (1-16:1, 2-18:1) [Golgi membrane] | several | 2.-.-.- | IPT1 [YDR072C] | -
inositolphosphotransferase (PI (1-18:0, 2-18:1) MIPC-B (C26)) | mannosylinositol phosphorylceramide B (C26) [Golgi] + 1-phosphatidyl-1D-myo-inositol (1-18:0, 2-18:1) [Golgi membrane] -> inositol phosphomannosylinositol phosphoceramide B (C26) [Golgi] + diglyceride (1-18:0, 2-18:1) [Golgi membrane] | several | 2.-.-.- | IPT1 [YDR072C] | -
inositolphosphotransferase (PI (1-18:1, 2-18:1) MIPC-B (C26)) | mannosylinositol phosphorylceramide B (C26) [Golgi] + 1-phosphatidyl-1D-myo-inositol (1-18:1, 2-18:1) [Golgi membrane] -> inositol phosphomannosylinositol phosphoceramide B (C26) [Golgi] + diglyceride (1-18:1, 2-18:1) [Golgi membrane] | several | 2.-.-.- | IPT1 [YDR072C] | -
mannosylinositol phosphorylceramide B (C26) [Golgi] SLIME rxn | mannosylinositol phosphorylceramide B (C26) [Golgi] -> 1.10046 mannosylinositol phosphorylceramide backbone [Golgi] + 0.284483 C18:0 chain [cytoplasm] + 0.396698 C26:0 chain [cytoplasm] | several | - | - | -
MIPC transport | mannosylinositol phosphorylceramide B (C26) [Golgi] <-> mannosylinositol phosphorylceramide B (C26) [endoplasmic reticulum] | several | - | - | -
MIPC synthase | GDP-alpha-D-mannose + inositol-P-ceramide C (C24) -> GDP + mannosylinositol phosphorylceramide C (C24) | Golgi | 2.-.-.-, 2.4.-.- | CSG2 [YBR036C] and SUR1 [YPL057C] | -
inositolphosphotransferase (PI (1-16:0, 2-16:1) MIPC-C (C24)) | mannosylinositol phosphorylceramide C (C24) [Golgi] + 1-phosphatidyl-1D-myo-inositol (1-16:0, 2-16:1) [Golgi membrane] -> inositol phosphomannosylinositol phosphoceramide C (C24) [Golgi] + diglyceride (1-16:0, 2-16:1) [Golgi membrane] | several | 2.-.-.- | IPT1 [YDR072C] | -
inositol phosphomannosylinositol phosphoceramide C (C24) [Golgi] SLIME rxn | inositol phosphomannosylinositol phosphoceramide C (C24) [Golgi] -> 1.33053 inositol phosphomannosylinositol phosphoceramide backbone [Golgi] + 0.284483 C18:0 chain [cytoplasm] + 0.368644 C24:0 chain [cytoplasm] | several | - | - | -
M(IP)2C transport | inositol phosphomannosylinositol phosphoceramide C (C24) [Golgi] <-> inositol phosphomannosylinositol phosphoceramide C (C24) [endoplasmic reticulum] | several | - | - | -
inositolphosphotransferase (PI (1-16:1, 2-16:1) MIPC-C (C24)) | mannosylinositol phosphorylceramide C (C24) [Golgi] + 1-phosphatidyl-1D-myo-inositol (1-16:1, 2-16:1) [Golgi membrane] -> inositol phosphomannosylinositol phosphoceramide C (C24) [Golgi] + diglyceride (1-16:1, 2-16:1) [Golgi membrane] | several | 2.-.-.- | IPT1 [YDR072C] | -
inositolphosphotransferase (PI (1-18:0, 2-16:1) MIPC-C (C24)) | mannosylinositol phosphorylceramide C (C24) [Golgi] + 1-phosphatidyl-1D-myo-inositol (1-18:0, 2-16:1) [Golgi membrane] -> inositol phosphomannosylinositol phosphoceramide C (C24) [Golgi] + diglyceride (1-18:0, 2-16:1) [Golgi membrane] | several | 2.-.-.- | IPT1 [YDR072C] | -
inositolphosphotransferase (PI (1-18:1, 2-16:1) MIPC-C (C24)) | mannosylinositol phosphorylceramide C (C24) [Golgi] + 1-phosphatidyl-1D-myo-inositol (1-18:1, 2-16:1) [Golgi membrane] -> inositol phosphomannosylinositol phosphoceramide C (C24) [Golgi] + diglyceride (1-18:1, 2-16:1) [Golgi membrane] | several | 2.-.-.- | IPT1 [YDR072C] | -
inositolphosphotransferase (PI (1-16:0, 2-18:1) MIPC-C (C24)) | mannosylinositol phosphorylceramide C (C24) [Golgi] + 1-phosphatidyl-1D-myo-inositol (1-16:0, 2-18:1) [Golgi membrane] -> inositol phosphomannosylinositol phosphoceramide C (C24) [Golgi] + diglyceride (1-16:0, 2-18:1) [Golgi membrane] | several | 2.-.-.- | IPT1 [YDR072C] | -
inositolphosphotransferase (PI (1-16:1, 2-18:1) MIPC-C (C24)) | mannosylinositol phosphorylceramide C (C24) [Golgi] + 1-phosphatidyl-1D-myo-inositol (1-16:1, 2-18:1) [Golgi membrane] -> inositol phosphomannosylinositol phosphoceramide C (C24) [Golgi] + diglyceride (1-16:1, 2-18:1) [Golgi membrane] | several | 2.-.-.- | IPT1 [YDR072C] | -
inositolphosphotransferase (PI (1-18:0, 2-18:1) MIPC-C (C24)) | mannosylinositol phosphorylceramide C (C24) [Golgi] + 1-phosphatidyl-1D-myo-inositol (1-18:0, 2-18:1) [Golgi membrane] -> inositol phosphomannosylinositol phosphoceramide C (C24) [Golgi] + diglyceride (1-18:0, 2-18:1) [Golgi membrane] | several | 2.-.-.- | IPT1 [YDR072C] | -
inositolphosphotransferase (PI (1-18:1, 2-18:1) MIPC-C (C24)) | mannosylinositol phosphorylceramide C (C24) [Golgi] + 1-phosphatidyl-1D-myo-inositol (1-18:1, 2-18:1) [Golgi membrane] -> inositol phosphomannosylinositol phosphoceramide C (C24) [Golgi] + diglyceride (1-18:1, 2-18:1) [Golgi membrane] | several | 2.-.-.- | IPT1 [YDR072C] | -
mannosylinositol phosphorylceramide C (C24) [Golgi] SLIME rxn | mannosylinositol phosphorylceramide C (C24) [Golgi] -> 1.08841 mannosylinositol phosphorylceramide backbone [Golgi] + 0.284483 C18:0 chain [cytoplasm] + 0.368644 C24:0 chain [cytoplasm] | several | - | - | -
MIPC transport | mannosylinositol phosphorylceramide C (C24) [Golgi] <-> mannosylinositol phosphorylceramide C (C24) [endoplasmic reticulum] | several | - | - | -
MIPC synthase | GDP-alpha-D-mannose + inositol-P-ceramide C (C26) -> GDP + mannosylinositol phosphorylceramide C (C26) | Golgi | 2.-.-.-, 2.4.-.- | CSG2 [YBR036C] and SUR1 [YPL057C] | -
inositolphosphotransferase (PI (1-16:0, 2-16:1) MIPC-C (C26)) | mannosylinositol phosphorylceramide C (C26) [Golgi] + 1-phosphatidyl-1D-myo-inositol (1-16:0, 2-16:1) [Golgi membrane] -> inositol phosphomannosylinositol phosphoceramide C (C26) [Golgi] + diglyceride (1-16:0, 2-16:1) [Golgi membrane] | several | 2.-.-.- | IPT1 [YDR072C] | -
inositol phosphomannosylinositol phosphoceramide C (C26) [Golgi] SLIME rxn | inositol phosphomannosylinositol phosphoceramide C (C26) [Golgi] -> 1.35858 inositol phosphomannosylinositol phosphoceramide backbone [Golgi] + 0.284483 C18:0 chain [cytoplasm] + 0.396698 C26:0 chain [cytoplasm] | several | - | - | -
M(IP)2C transport | inositol phosphomannosylinositol phosphoceramide C (C26) [Golgi] <-> inositol phosphomannosylinositol phosphoceramide C (C26) [endoplasmic reticulum] | several | - | - | -
inositolphosphotransferase (PI (1-16:1, 2-16:1) MIPC-C (C26)) | mannosylinositol phosphorylceramide C (C26) [Golgi] + 1-phosphatidyl-1D-myo-inositol (1-16:1, 2-16:1) [Golgi membrane] -> inositol phosphomannosylinositol phosphoceramide C (C26) [Golgi] + diglyceride (1-16:1, 2-16:1) [Golgi membrane] | several | 2.-.-.- | IPT1 [YDR072C] | -
inositolphosphotransferase (PI (1-18:0, 2-16:1) MIPC-C (C26)) | mannosylinositol phosphorylceramide C (C26) [Golgi] + 1-phosphatidyl-1D-myo-inositol (1-18:0, 2-16:1) [Golgi membrane] -> inositol phosphomannosylinositol phosphoceramide C (C26) [Golgi] + diglyceride (1-18:0, 2-16:1) [Golgi membrane] | several | 2.-.-.- | IPT1 [YDR072C] | -